A KEGG organism pathway
Organism: Cronobacter muytjensii (Prokaryotes > Bacteria > Enterobacteria > Cronobacter) (part 3 of 3)
Derived from the reference map by orthology, which does not show that the pathway is active here.

## Further reactions
  N-Acetyl-L-glutamate 5-semialdehyde <=> N-Acetyl-L-glutamate 5-phosphate. N-Acetyl-L-glutamate 5-semialdehyde + Orthophosphate + NADP+ <=> N-Acetyl-L-glutamate 5-phosphate + NADPH + H+ (R03443, EC 1.2.1.38). Catalysed by N-acetyl-gamma-glutamyl-phosphate reductase: AFK63_17550.
  L-Ornithine <=> Putrescine. L-Ornithine <=> Putrescine + CO2 (R00670, EC 4.1.1.17). Catalysed by ornithine decarboxylase: AFK63_01740, AFK63_12655.
  S-Adenosylmethioninamine + Putrescine <=> Spermidine. S-Adenosylmethioninamine + Putrescine <=> 5'-Methylthioadenosine + Spermidine (R01920, EC 2.5.1.16). Catalysed by spermidine synthase: AFK63_14835.
  sn-Glycerol 3-phosphate <=> Glycerone phosphate. sn-Glycerol 3-phosphate + NAD+ <=> Glycerone phosphate + NADH + H+ (R00842, EC 1.1.1.94). Catalysed by glycerol-3-phosphate dehydrogenase (NAD(P)+): AFK63_19035.
  sn-Glycerol 3-phosphate <=> Glycerone phosphate. sn-Glycerol 3-phosphate + NADP+ <=> Glycerone phosphate + NADPH + H+ (R00844, EC 1.1.1.94). Catalysed by glycerol-3-phosphate dehydrogenase (NAD(P)+): AFK63_19035.
  sn-Glycerol 3-phosphate <=> Glycerone phosphate. sn-Glycerol 3-phosphate + FAD <=> Glycerone phosphate + FADH2 (R00848, EC 1.1.5.3). Catalysed by glycerol-3-phosphate dehydrogenase: glpD (AFK63_19910).
  sn-Glycerol 3-phosphate <=> 1-Acyl-sn-glycerol 3-phosphate. sn-Glycerol 3-phosphate + Acyl-CoA <=> 1-Acyl-sn-glycerol 3-phosphate + CoA (R00851, EC 2.3.1.15). Catalysed by glycerol-3-phosphate O-acyltransferase: AFK63_00775.
  sn-Glycerol 3-phosphate <=> 1-Acyl-sn-glycerol 3-phosphate. Acyl phosphate + sn-Glycerol 3-phosphate <=> 1-Acyl-sn-glycerol 3-phosphate + Orthophosphate (R12241, EC 2.3.1.275). Catalysed by acyl phosphate:glycerol-3-phosphate acyltransferase: AFK63_01940.
  D-Ribulose 5-phosphate <=> D-Xylulose 5-phosphate (R01529, EC 5.1.3.1). Catalysed by ribulose-phosphate 3-epimerase: AFK63_00160.
  2-Polyprenyl-6-methoxyphenol <=> 2-Polyprenyl-6-methoxy-1,4-benzoquinone. 2-Polyprenyl-6-methoxyphenol + Oxygen <=> 2-Polyprenyl-6-methoxy-1,4-benzoquinone + H2O (R08773, EC 1.14.13.-). Catalysed by 2-octaprenyl-6-methoxyphenol hydroxylase: AFK63_02290.
  2-Polyprenyl-6-methoxy-1,4-benzoquinone <=> 2-Polyprenyl-3-methyl-6-methoxy-1,4-benzoquinone. 2-Polyprenyl-6-methoxy-1,4-benzoquinone + S-Adenosyl-L-methionine <=> 2-Polyprenyl-3-methyl-6-methoxy-1,4-benzoquinone + S-Adenosyl-L-homocysteine (R08774). Catalysed by demethylmenaquinone methyltransferase / 2-methoxy-6-polyprenyl-1,4-benzoquinol methylase: ubiE.
  2-Polyprenyl-3-methyl-6-methoxy-1,4-benzoquinone <=> 2-Polyprenyl-3-methyl-5-hydroxy-6-methoxy-1,4-benzoquinone. 2-Polyprenyl-3-methyl-6-methoxy-1,4-benzoquinone + Reduced acceptor + Oxygen <=> 2-Polyprenyl-3-methyl-5-hydroxy-6-methoxy-1,4-benzoquinone + Acceptor + H2O (R08775, EC 1.14.13.-). Catalysed by 3-demethoxyubiquinol 3-hydroxylase: ubiF.
  D-Fructose 6-phosphate <=> D-Fructose 1,6-bisphosphate. ATP + D-Fructose 6-phosphate <=> ADP + D-Fructose 1,6-bisphosphate (R00756, EC 2.7.1.11). Catalysed by 6-phosphofructokinase 1: AFK63_19070; 6-phosphofructokinase 2: AFK63_10100.
  D-Fructose 1,6-bisphosphate <=> Glycerone phosphate + D-Glyceraldehyde 3-phosphate (R01068, EC 4.1.2.13). Catalysed by fructose-bisphosphate aldolase, class II: AFK63_02235; fructose-bisphosphate aldolase, class I: AFK63_05265.
  D-Glyceraldehyde 3-phosphate <=> Glycerone phosphate (R01015, EC 5.3.1.1). Catalysed by triosephosphate isomerase (TIM): AFK63_17900.
  D-Glyceraldehyde 3-phosphate <=> 3-Phospho-D-glyceroyl phosphate. D-Glyceraldehyde 3-phosphate + Orthophosphate + NAD+ <=> 3-Phospho-D-glyceroyl phosphate + NADH + H+ (R01061, EC 1.2.1.12). Catalysed by glyceraldehyde 3-phosphate dehydrogenase (phosphorylating): AFK63_10260, AFK63_14210.
  D-Glyceraldehyde 3-phosphate + D-Fructose 6-phosphate <=> D-Erythrose 4-phosphate + D-Xylulose 5-phosphate. D-Fructose 6-phosphate + D-Glyceraldehyde 3-phosphate <=> D-Erythrose 4-phosphate + D-Xylulose 5-phosphate (R01067, EC 2.2.1.1). Catalysed by transketolase: AFK63_02215, AFK63_03870, AFK63_04275, AFK63_04280, AFK63_05960, AFK63_05965.
  D-Glyceraldehyde 3-phosphate + Sedoheptulose 7-phosphate <=> D-Xylulose 5-phosphate + D-Ribose 5-phosphate. Sedoheptulose 7-phosphate + D-Glyceraldehyde 3-phosphate <=> D-Ribose 5-phosphate + D-Xylulose 5-phosphate (R01641, EC 2.2.1.1). Catalysed by transketolase: AFK63_02215, AFK63_03870, AFK63_04275, AFK63_04280, AFK63_05960, AFK63_05965.
  D-Ribose 5-phosphate <=> 5-Phospho-alpha-D-ribose 1-diphosphate. ATP + D-Ribose 5-phosphate <=> AMP + 5-Phospho-alpha-D-ribose 1-diphosphate (R01049, EC 2.7.6.1). Catalysed by ribose-phosphate pyrophosphokinase: AFK63_00280, AFK63_07205.
  D-Ribose 5-phosphate <=> D-Ribulose 5-phosphate (R01056, EC 5.3.1.6). Catalysed by ribose 5-phosphate isomerase A: AFK63_02260.
  D-Glyceraldehyde 3-phosphate + Sedoheptulose 7-phosphate <=> D-Erythrose 4-phosphate + D-Fructose 6-phosphate. Sedoheptulose 7-phosphate + D-Glyceraldehyde 3-phosphate <=> D-Erythrose 4-phosphate + D-Fructose 6-phosphate (R08575, EC 2.2.1.2). Catalysed by transaldolase: AFK63_03875, AFK63_15330.
  D-Fructose 6-phosphate <=> D-Fructose 1,6-bisphosphate. D-Fructose 1,6-bisphosphate + H2O <=> D-Fructose 6-phosphate + Orthophosphate (R00762, EC 3.1.3.11). Catalysed by fructose-1,6-bisphosphatase II: AFK63_17880; fructose-1,6-bisphosphatase I: AFK63_01475.
  2-Oxoadipate <=> Glutaryl-CoA. 2-Oxoadipate + CoA + NAD+ <=> Glutaryl-CoA + CO2 + NADH + H+ (R01933, EC 1.2.1.-). Catalysed by dihydrolipoyl dehydrogenase: AFK63_14860; 2-oxoglutarate dehydrogenase E2 component (dihydrolipoamide succinyltransferase): AFK63_12535.
  Indole <=> L-Tryptophan. L-Serine + Indole <=> L-Tryptophan + H2O (R00674, EC 4.2.1.20). Catalysed by tryptophan synthase alpha chain: AFK63_07530; tryptophan synthase beta chain: AFK63_07535.
  S-Adenosyl-L-methionine <=> S-Adenosylmethioninamine. S-Adenosyl-L-methionine + H+ <=> S-Adenosylmethioninamine + CO2 (R00178, EC 4.1.1.50). Catalysed by S-adenosylmethionine decarboxylase: AFK63_14840.
  Shikimate <=> 3-Dehydroshikimate. Shikimate + PQQ <=> 3-Dehydroshikimate + PQQH2 (R02415, EC 1.1.5.8). Catalysed by quinate dehydrogenase (quinone): AFK63_14050.
  Urea <=> Urea-1-carboxylate. ATP + Urea + HCO3- <=> ADP + Orthophosphate + Urea-1-carboxylate (R00774, EC 6.3.4.6). Catalysed by urea/guanidine carboxylase: AFK63_08595, AFK63_19335.
  Urea-1-carboxylate <=> CO2. Urea-1-carboxylate + H2O <=> 2 CO2 + 2 Ammonia (R00005, EC 3.5.1.54). Catalysed by allophanate hydrolase: AFK63_08590.
  L-Arginine <=> L-Citrulline. L-Arginine + H2O <=> L-Citrulline + Ammonia (R00552, EC 3.5.3.6). Catalysed by arginine deiminase: AFK63_15970.
  L-Arginine <=> Agmatine. L-Arginine <=> Agmatine + CO2 (R00566, EC 4.1.1.19). Catalysed by arginine decarboxylase: AFK63_02200.
  Agmatine <=> Putrescine. Agmatine + H2O <=> Putrescine + Urea (R01157, EC 3.5.3.11). Catalysed by agmatinase: AFK63_02205.
  Prephenate <=> 3-(4-Hydroxyphenyl)pyruvate. Prephenate + NAD+ <=> 3-(4-Hydroxyphenyl)pyruvate + CO2 + NADH + H+ (R01728, EC 1.3.1.12). Catalysed by chorismate mutase / prephenate dehydrogenase: tyrA.
  Isocitrate <=> Oxalosuccinate. Isocitrate + NADP+ <=> Oxalosuccinate + NADPH + H+ (R01899, EC 1.1.1.42). Catalysed by isocitrate dehydrogenase: AFK63_10710.
  Oxalosuccinate <=> 2-Oxoglutarate. Oxalosuccinate <=> 2-Oxoglutarate + CO2 (R00268, EC 1.1.1.42). Catalysed by isocitrate dehydrogenase: AFK63_10710.
  (S)-Malate <=> Oxaloacetate. (S)-Malate + Quinone <=> Oxaloacetate + Hydroquinone (R00361, EC 1.1.5.4). Catalysed by malate dehydrogenase (quinone): AFK63_17565.
  (S)-Malate <=> Fumarate. (S)-Malate <=> Fumarate + H2O (R01082, EC 4.2.1.2). Catalysed by fumarate hydratase, class I: AFK63_09390; fumarate hydratase, class II: fumC (AFK63_09385).
  D-Glucose 1-phosphate <=> alpha-D-Glucose 6-phosphate (R00959, EC 5.4.2.2). Catalysed by phosphoglucomutase: AFK63_12665.
  alpha-D-Glucose 6-phosphate <=> beta-D-Glucose 6-phosphate (R02739, EC 5.1.3.15, 5.3.1.9). Catalysed by glucose-6-phosphate 1-epimerase: AFK63_10265; glucose-6-phosphate isomerase: pgi (AFK63_00700).
  beta-D-Glucose 6-phosphate <=> D-Glucono-1,5-lactone 6-phosphate. beta-D-Glucose 6-phosphate + NADP+ <=> D-Glucono-1,5-lactone 6-phosphate + NADPH + H+ (R02736, EC 1.1.1.363, 1.1.1.49). Catalysed by glucose-6-phosphate 1-dehydrogenase: AFK63_06685.
  D-Glucono-1,5-lactone 6-phosphate <=> 6-Phospho-D-gluconate. D-Glucono-1,5-lactone 6-phosphate + H2O <=> 6-Phospho-D-gluconate (R02035, EC 3.1.1.31). Catalysed by 6-phosphogluconolactonase: AFK63_12360.
  6-Phospho-D-gluconate <=> D-Ribulose 5-phosphate. 6-Phospho-D-gluconate + NADP+ <=> D-Ribulose 5-phosphate + CO2 + NADPH + H+ (R01528, EC 1.1.1.44). Catalysed by 6-phosphogluconate dehydrogenase: AFK63_05515.
  6-Phospho-D-gluconate <=> D-Ribulose 5-phosphate. 6-Phospho-D-gluconate + NAD+ <=> D-Ribulose 5-phosphate + CO2 + NADH + H+ (R10221, EC 1.1.1.343). Catalysed by 6-phosphogluconate dehydrogenase: AFK63_05515.
  beta-D-Glucose 6-phosphate <=> D-Glucono-1,5-lactone 6-phosphate. beta-D-Glucose 6-phosphate + NAD+ <=> D-Glucono-1,5-lactone 6-phosphate + NADH + H+ (R10907, EC 1.1.1.363). Catalysed by glucose-6-phosphate 1-dehydrogenase: AFK63_06685.
  alpha-D-Glucose 6-phosphate <=> beta-D-Fructose 6-phosphate (R02740, EC 5.3.1.9). Catalysed by glucose-6-phosphate isomerase: pgi.
  alpha-D-Glucose 6-phosphate <=> D-Fructose 6-phosphate (R13199, EC 5.3.1.9). Catalysed by glucose-6-phosphate isomerase: pgi.
  D-Glucose 1-phosphate <=> D-Glucose 6-phosphate (R08639, EC 5.4.2.2). Catalysed by phosphoglucomutase: AFK63_12665.
  D-Glucose 6-phosphate <=> D-Glucose. ATP + D-Glucose <=> ADP + D-Glucose 6-phosphate (R00299, EC 2.7.1.2). Catalysed by glucokinase: glk (AFK63_04180).
  D-Gluconic acid <=> 6-Phospho-D-gluconate. ATP + D-Gluconic acid <=> ADP + 6-Phospho-D-gluconate (R01737, EC 2.7.1.12). Catalysed by gluconokinase: gntK (AFK63_19855).
  D-Glucose <=> D-Glucono-1,5-lactone. D-Glucose + Ubiquinone <=> D-Glucono-1,5-lactone + Ubiquinol (R06620, EC 1.1.5.2). Catalysed by quinoprotein glucose dehydrogenase: AFK63_14790.
  D-Glucose 6-phosphate <=> D-Fructose 6-phosphate (R00771, EC 5.3.1.9). Catalysed by glucose-6-phosphate isomerase: pgi.
  1D-myo-Inositol 3-phosphate <=> myo-Inositol. 1D-myo-Inositol 3-phosphate + H2O <=> myo-Inositol + Orthophosphate (R01187, EC 3.1.3.25). Catalysed by myo-inositol-1(or 4)-monophosphatase: AFK63_03505.
  myo-Inositol <=> 2,4,6/3,5-Pentahydroxycyclohexanone. myo-Inositol + NAD+ <=> 2,4,6/3,5-Pentahydroxycyclohexanone + NADH + H+ (R01183, EC 1.1.1.18). Catalysed by myo-inositol 2-dehydrogenase / D-chiro-inositol 1-dehydrogenase: AFK63_14120.
  Starch <=> D-Glucose 1-phosphate. Starch + Orthophosphate <=> Amylose + D-Glucose 1-phosphate (R02111, EC 2.4.1.1). Catalysed by glycogen phosphorylase: AFK63_19895, AFK63_19935; 4-alpha-glucanotransferase: malQ (AFK63_00005).
  Starch <=> Maltose + Dextrin. Starch <=> Dextrin + Maltose (R02112, EC 3.2.1.1). Catalysed by alpha-amylase: malS (AFK63_19260); maltose alpha-D-glucosyltransferase / alpha-amylase: AFK63_09030.
  Maltodextrin <=> Maltose. Maltodextrin + H2O <=> Maltose (R11262, EC 3.2.1.1). Catalysed by alpha-amylase: malS; maltose alpha-D-glucosyltransferase / alpha-amylase: AFK63_09030.
  alpha,alpha-Trehalose <=> D-Glucose. alpha,alpha-Trehalose + H2O <=> 2 D-Glucose (R00010, EC 3.2.1.28). Catalysed by alpha,alpha-trehalase: treA (AFK63_07105), treF (AFK63_08730).
  L-Homoserine <=> O-Succinyl-L-homoserine. Succinyl-CoA + L-Homoserine <=> CoA + O-Succinyl-L-homoserine (R01777, EC 2.3.1.46). Catalysed by homoserine O-succinyltransferase/O-acetyltransferase: AFK63_00625.
  O-Succinyl-L-homoserine <=> Succinate + L-Cystathionine. O-Succinyl-L-homoserine + L-Cysteine <=> L-Cystathionine + Succinate (R03260, EC 2.5.1.48). Catalysed by cystathionine gamma-synthase: AFK63_17600.
  Succinate <=> Succinyl-CoA. ATP + Succinate + CoA <=> ADP + Orthophosphate + Succinyl-CoA (R00405, EC 6.2.1.5). Catalysed by succinyl-CoA synthetase alpha subunit: AFK63_12525; succinyl-CoA synthetase beta subunit: sucC (AFK63_12530).
  Succinate <=> Fumarate. Quinone + Succinate <=> Hydroquinone + Fumarate (R02164, EC 1.3.5.1). Catalysed by succinate dehydrogenase flavoprotein subunit: sdhA (AFK63_12550); succinate dehydrogenase iron-sulfur subunit: sdhB (AFK63_12545); succinate dehydrogenase cytochrome b subunit: sdhC (AFK63_12560); succinate dehydrogenase membrane anchor subunit: sdhD (AFK63_12555); succinate dehydrogenase flavoprotein subunit: AFK63_01110; succinate dehydrogenase iron-sulfur subunit: AFK63_01105; succinate dehydrogenase subunit C: AFK63_01100; succinate dehydrogenase subunit D: AFK63_01095.
  L-Threonine <=> Glycine. L-Threonine <=> Glycine + Acetaldehyde (R00751, EC 4.1.2.48). Catalysed by threonine aldolase: AFK63_11795.
  L-Threonine <=> 2-Oxobutanoate. L-Threonine <=> 2-Oxobutanoate + Ammonia (R00996, EC 4.3.1.19). Catalysed by threonine dehydratase: AFK63_17425.
  Links Echinenone and 3'-Hydroxyechinenone. Echinenone + 2 Reduced ferredoxin + H+ + Oxygen <=> 3'-Hydroxyechinenone + 2 Oxidized ferredoxin + H2O (R07561, EC 1.14.15.24). Catalysed by beta-carotene 3-hydroxylase: AFK63_01860.
  Links 3'-Hydroxyechinenone and Adonixanthin. 3'-Hydroxyechinenone + 2 Reduced ferredoxin + H+ + Oxygen <=> Adonixanthin + 2 Oxidized ferredoxin + H2O (R07569, EC 1.14.15.24). Catalysed by beta-carotene 3-hydroxylase: AFK63_01860.
  Echinenone <=> 3-Hydroxyechinenone. Echinenone + 2 Reduced ferredoxin + H+ + Oxygen <=> 3-Hydroxyechinenone + 2 Oxidized ferredoxin + H2O (R07562, EC 1.14.15.24). Catalysed by beta-carotene 3-hydroxylase: AFK63_01860.
  3-Hydroxyechinenone <=> Adonixanthin. 3-Hydroxyechinenone + 2 Reduced ferredoxin + H+ + Oxygen <=> Adonixanthin + 2 Oxidized ferredoxin + H2O (R07570, EC 1.14.15.24). Catalysed by beta-carotene 3-hydroxylase: AFK63_01860.
  Zeaxanthin <=> Zeaxanthin diglucoside. Zeaxanthin + 2 UDP-glucose <=> Zeaxanthin diglucoside + 2 UDP (R07574, EC 2.4.1.276). Catalysed by zeaxanthin glucosyltransferase: AFK63_01880.
  Fe-coproporphyrin III <=> Coproporphyrin III. Fe-coproporphyrin III + 2 H+ <=> Coproporphyrin III + Fe2+ (R11329, EC 4.99.1.9). Catalysed by protoporphyrin/coproporphyrin ferrochelatase: AFK63_13285.
  Aminofructose 6-phosphate <=> Iminoerythrose 4-phosphate. Aminofructose 6-phosphate + D-Ribose 5-phosphate <=> Iminoerythrose 4-phosphate + Sedoheptulose 7-phosphate (R06590, EC 2.2.1.1). Catalysed by transketolase: AFK63_02215, AFK63_03870, AFK63_04275, AFK63_04280, AFK63_05960, AFK63_05965.
  AMP <=> ADP. ATP + AMP <=> 2 ADP (R00127, EC 2.7.4.3). Catalysed by adenylate kinase: adk (AFK63_13305).
  IMP <=> 1-(5'-Phosphoribosyl)-5-formamido-4-imidazolecarboxamide. IMP + H2O <=> 1-(5'-Phosphoribosyl)-5-formamido-4-imidazolecarboxamide (R01127, EC 3.5.4.10). Catalysed by phosphoribosylaminoimidazolecarboxamide formyltransferase / IMP cyclohydrolase: purH (AFK63_16860).
  IMP <=> Xanthosine 5'-phosphate. IMP + NAD+ + H2O <=> Xanthosine 5'-phosphate + NADH + H+ (R01130, EC 1.1.1.205). Catalysed by IMP dehydrogenase: AFK63_03665.
  Xanthosine 5'-phosphate <=> Xanthine. Xanthosine 5'-phosphate + Diphosphate <=> Xanthine + 5-Phospho-alpha-D-ribose 1-diphosphate (R02142, EC 2.4.2.22, 2.4.2.8). Catalysed by hypoxanthine phosphoribosyltransferase: AFK63_14785; xanthine phosphoribosyltransferase: AFK63_14330.
  Xanthosine 5'-phosphate <=> Xanthosine. Xanthosine 5'-phosphate + H2O <=> Xanthosine + Orthophosphate (R02719, EC 3.1.3.5). Catalysed by 5'-nucleotidase: AFK63_12740; 5'/3'-nucleotidase: surE (AFK63_02835); 5'-nucleotidase / UDP-sugar diphosphatase: ushA (AFK63_13265).
  Xanthosine <=> Xanthine. Xanthosine + Orthophosphate <=> Xanthine + alpha-D-Ribose 1-phosphate (R02297, EC 2.4.2.1). Catalysed by purine-nucleoside phosphorylase: deoD (AFK63_15505); purine/pyrimidine-nucleoside phosphorylase: AFK63_13795.
  L-Asparagine <=> L-Aspartate. ATP + L-Aspartate + Ammonia <=> AMP + Diphosphate + L-Asparagine (R00483, EC 6.3.1.1). Catalysed by aspartate--ammonia ligase: AFK63_18570.
  L-Asparagine <=> L-Aspartate. L-Asparagine + H2O <=> L-Aspartate + Ammonia (R00485, EC 3.5.1.1). Catalysed by L-asparaginase: ansA (AFK63_10240).
  Sulfate <=> Adenylyl sulfate. ATP + Sulfate <=> Diphosphate + Adenylyl sulfate (R00529, EC 2.7.7.4). Catalysed by sulfate adenylyltransferase subunit 1: cysN (AFK63_02800); sulfate adenylyltransferase subunit 2: AFK63_02795.
  L-Asparagine <=> L-Aspartate. ATP + L-Aspartate + L-Glutamine + H2O <=> AMP + Diphosphate + L-Asparagine + L-Glutamate (R00578, EC 6.3.5.4). Catalysed by asparagine synthase (glutamine-hydrolysing): asnB (AFK63_12745).
  N-Acetylornithine <=> L-Ornithine. N-Acetylornithine + H2O <=> Acetate + L-Ornithine (R00669, EC 3.5.1.16). Catalysed by acetylornithine deacetylase: AFK63_17555.
  (S)-Lactate <=> Pyruvate. (S)-Lactate + NAD+ <=> Pyruvate + NADH + H+ (R00703, EC 1.1.1.27). Catalysed by L-lactate dehydrogenase: ldh (AFK63_08665).
  Ethanol <=> Acetaldehyde. Ethanol + NADP+ <=> Acetaldehyde + NADPH + H+ (R00746, EC 1.1.1.2). Catalysed by alcohol/geraniol dehydrogenase (NADP+): AFK63_15880; alcohol dehydrogenase (NADP+): AFK63_08945, AFK63_19120.
  Ethanol <=> Acetaldehyde. Ethanol + NAD+ <=> Acetaldehyde + NADH + H+ (R00754, EC 1.1.1.1). Catalysed by S-(hydroxymethyl)glutathione dehydrogenase / alcohol dehydrogenase: AFK63_08320; acetaldehyde dehydrogenase / alcohol dehydrogenase: AFK63_07430; alcohol dehydrogenase, propanol-preferring: AFK63_08175; alcohol dehydrogenase: AFK63_17745, AFK63_17845.
  5-Phosphoribosylamine <=> 5-Phospho-alpha-D-ribose 1-diphosphate. 5-Phosphoribosylamine + Diphosphate + L-Glutamate <=> L-Glutamine + 5-Phospho-alpha-D-ribose 1-diphosphate + H2O (R01072, EC 2.4.2.14). Catalysed by amidophosphoribosyltransferase: AFK63_04480.
  L-Leucine <=> 4-Methyl-2-oxopentanoate. L-Leucine + 2-Oxoglutarate <=> 4-Methyl-2-oxopentanoate + L-Glutamate (R01090, EC 2.6.1.42). Catalysed by branched-chain amino acid aminotransferase: AFK63_17435.
  alpha-D-Glucose <=> beta-D-Glucose (R01602, EC 5.1.3.3). Catalysed by aldose 1-epimerase: galM (AFK63_12410).
  beta-D-Glucose <=> beta-D-Glucose 6-phosphate. ATP + beta-D-Glucose <=> ADP + beta-D-Glucose 6-phosphate (R01600, EC 2.7.1.2). Catalysed by glucokinase: glk.
  Apo-[acyl-carrier protein] <=> Acyl-carrier protein. CoA + Apo-[acyl-carrier protein] <=> Adenosine 3',5'-bisphosphate + Acyl-carrier protein (R01625, EC 2.7.8.7). Catalysed by holo-[acyl-carrier protein] synthase: acpS (AFK63_03405); enterobactin synthetase component D / holo-[acyl-carrier protein] synthase: AFK63_13065.
  alpha-D-Glucose <=> alpha-D-Glucose 6-phosphate. ATP + alpha-D-Glucose <=> ADP + alpha-D-Glucose 6-phosphate (R01786, EC 2.7.1.2). Catalysed by glucokinase: glk.
  (S)-3-Hydroxybutanoyl-CoA <=> Acetoacetyl-CoA. (S)-3-Hydroxybutanoyl-CoA + NAD+ <=> Acetoacetyl-CoA + NADH + H+ (R01975, EC 1.1.1.35). Catalysed by 3-hydroxyacyl-CoA dehydrogenase / enoyl-CoA hydratase / 3-hydroxybutyryl-CoA epimerase: fadJ (AFK63_04375); 3-hydroxyacyl-CoA dehydrogenase / enoyl-CoA hydratase / 3-hydroxybutyryl-CoA epimerase / enoyl-CoA isomerase: fadB (AFK63_17075).
  N-Acetylornithine <=> N-Acetyl-L-glutamate 5-semialdehyde. N-Acetylornithine + 2-Oxoglutarate <=> N-Acetyl-L-glutamate 5-semialdehyde + L-Glutamate (R02283, EC 2.6.1.11). Catalysed by acetylornithine/N-succinyldiaminopimelate aminotransferase: argD (AFK63_00240).
  Prunasin <=> Mandelonitrile. Prunasin + H2O <=> Mandelonitrile + D-Glucose (R02558, EC 3.2.1.21). Catalysed by beta-glucosidase: AFK63_05160.
  (R,R)-Butane-2,3-diol <=> (R)-Acetoin. (R,R)-Butane-2,3-diol + NAD+ <=> (R)-Acetoin + NADH + H+ (R02946, EC 1.1.1.4). Catalysed by meso-butanediol dehydrogenase / (S,S)-butanediol dehydrogenase / diacetyl reductase: AFK63_04230.
  Prunasin <=> Amygdalin. Prunasin + D-Glucose <=> Amygdalin + H2O (R02985, EC 3.2.1.21). Catalysed by beta-glucosidase: AFK63_05160.
  (S)-3-Hydroxybutanoyl-CoA <=> Crotonoyl-CoA. (S)-3-Hydroxybutanoyl-CoA <=> Crotonoyl-CoA + H2O (R03026, EC 4.2.1.17). Catalysed by 3-hydroxyacyl-CoA dehydrogenase / enoyl-CoA hydratase / 3-hydroxybutyryl-CoA epimerase: fadJ; 3-hydroxyacyl-CoA dehydrogenase / enoyl-CoA hydratase / 3-hydroxybutyryl-CoA epimerase / enoyl-CoA isomerase: fadB.
  (S,S)-Butane-2,3-diol <=> (S)-Acetoin. (S,S)-Butane-2,3-diol + NAD+ <=> (S)-Acetoin + NADH + H+ (R03707, EC 1.1.1.76). Catalysed by meso-butanediol dehydrogenase / (S,S)-butanediol dehydrogenase / diacetyl reductase: AFK63_04230; meso-butanediol dehydrogenase / (S,S)-butanediol dehydrogenase / diacetyl reductase: AFK63_08940.
  5-Phosphoribosylamine <=> 5'-Phosphoribosylglycinamide. ATP + 5-Phosphoribosylamine + Glycine <=> ADP + Orthophosphate + 5'-Phosphoribosylglycinamide (R04144, EC 6.3.4.13). Catalysed by phosphoribosylamine---glycine ligase: AFK63_16865.
  5'-Phosphoribosylglycinamide <=> 5'-Phosphoribosyl-N-formylglycinamide. 10-Formyltetrahydrofolate + 5'-Phosphoribosylglycinamide <=> Tetrahydrofolate + 5'-Phosphoribosyl-N-formylglycinamide (R04325, EC 2.1.2.2). Catalysed by phosphoribosylglycinamide formyltransferase 1: purN (AFK63_03740).
  5'-Phosphoribosyl-N-formylglycinamide <=> 2-(Formamido)-N1-(5'-phosphoribosyl)acetamidine. ATP + 5'-Phosphoribosyl-N-formylglycinamide + L-Glutamine + H2O <=> ADP + Orthophosphate + 2-(Formamido)-N1-(5'-phosphoribosyl)acetamidine + L-Glutamate (R04463, EC 6.3.5.3). Catalysed by phosphoribosylformylglycinamidine synthase: AFK63_03440.
  2-(Formamido)-N1-(5'-phosphoribosyl)acetamidine <=> Aminoimidazole ribotide. ATP + 2-(Formamido)-N1-(5'-phosphoribosyl)acetamidine <=> ADP + Orthophosphate + Aminoimidazole ribotide (R04208, EC 6.3.3.1). Catalysed by phosphoribosylformylglycinamidine cyclo-ligase: AFK63_03745.
  Aminoimidazole ribotide <=> 5-Carboxyamino-1-(5-phospho-D-ribosyl)imidazole. ATP + Aminoimidazole ribotide + HCO3- <=> ADP + Orthophosphate + 5-Carboxyamino-1-(5-phospho-D-ribosyl)imidazole (R07404, EC 6.3.4.18). Catalysed by 5-(carboxyamino)imidazole ribonucleotide synthase: AFK63_13170.
  5-Carboxyamino-1-(5-phospho-D-ribosyl)imidazole <=> 1-(5-Phospho-D-ribosyl)-5-amino-4-imidazolecarboxylate (R07405, EC 5.4.99.18). Catalysed by 5-(carboxyamino)imidazole ribonucleotide mutase: purE (AFK63_13165).
  1-(5-Phospho-D-ribosyl)-5-amino-4-imidazolecarboxylate <=> 1-(5'-Phosphoribosyl)-5-amino-4-(N-succinocarboxamide)-imidazole. ATP + 1-(5-Phospho-D-ribosyl)-5-amino-4-imidazolecarboxylate + L-Aspartate <=> ADP + Orthophosphate + 1-(5'-Phosphoribosyl)-5-amino-4-(N-succinocarboxamide)-imidazole (R04591, EC 6.3.2.6). Catalysed by phosphoribosylaminoimidazole-succinocarboxamide synthase: AFK63_03800.
  1-(5'-Phosphoribosyl)-5-amino-4-(N-succinocarboxamide)-imidazole <=> 1-(5'-Phosphoribosyl)-5-amino-4-imidazolecarboxamide. 1-(5'-Phosphoribosyl)-5-amino-4-(N-succinocarboxamide)-imidazole <=> Fumarate + 1-(5'-Phosphoribosyl)-5-amino-4-imidazolecarboxamide (R04559, EC 4.3.2.2). Catalysed by adenylosuccinate lyase: AFK63_10740.
  1-(5'-Phosphoribosyl)-5-amino-4-imidazolecarboxamide <=> 1-(5'-Phosphoribosyl)-5-formamido-4-imidazolecarboxamide. 10-Formyltetrahydrofolate + 1-(5'-Phosphoribosyl)-5-amino-4-imidazolecarboxamide <=> Tetrahydrofolate + 1-(5'-Phosphoribosyl)-5-formamido-4-imidazolecarboxamide (R04560, EC 2.1.2.3). Catalysed by phosphoribosylaminoimidazolecarboxamide formyltransferase / IMP cyclohydrolase: purH.
  5'-Phosphoribosylglycinamide <=> 5'-Phosphoribosyl-N-formylglycinamide. Formate + ATP + 5'-Phosphoribosylglycinamide <=> ADP + Orthophosphate + 5'-Phosphoribosyl-N-formylglycinamide (R06974, EC 6.3.1.21). Catalysed by phosphoribosylglycinamide formyltransferase 2: AFK63_06700.
  (2S,3S)-3-Hydroxy-2-methylbutanoyl-CoA <=> 2-Methylacetoacetyl-CoA. (2S,3S)-3-Hydroxy-2-methylbutanoyl-CoA + NAD+ <=> 2-Methylacetoacetyl-CoA + NADH + H+ (R04203, EC 1.1.1.35). Catalysed by 3-hydroxyacyl-CoA dehydrogenase / enoyl-CoA hydratase / 3-hydroxybutyryl-CoA epimerase: fadJ; 3-hydroxyacyl-CoA dehydrogenase / enoyl-CoA hydratase / 3-hydroxybutyryl-CoA epimerase / enoyl-CoA isomerase: fadB.
  (2S,3S)-3-Hydroxy-2-methylbutanoyl-CoA <=> 2-Methylbut-2-enoyl-CoA. (2S,3S)-3-Hydroxy-2-methylbutanoyl-CoA <=> 2-Methylbut-2-enoyl-CoA + H2O (R04204, EC 4.2.1.17). Catalysed by 3-hydroxyacyl-CoA dehydrogenase / enoyl-CoA hydratase / 3-hydroxybutyryl-CoA epimerase: fadJ; 3-hydroxyacyl-CoA dehydrogenase / enoyl-CoA hydratase / 3-hydroxybutyryl-CoA epimerase / enoyl-CoA isomerase: fadB.
  2-Octaprenyl-6-methoxy-1,4-benzoquinone <=> 2-Octaprenyl-3-methyl-6-methoxy-1,4-benzoquinone. 2-Octaprenyl-6-methoxy-1,4-benzoquinone + S-Adenosyl-L-methionine <=> 2-Octaprenyl-3-methyl-6-methoxy-1,4-benzoquinone + S-Adenosyl-L-homocysteine (R04990). Catalysed by demethylmenaquinone methyltransferase / 2-methoxy-6-polyprenyl-1,4-benzoquinol methylase: ubiE.
  2-Octaprenyl-3-methyl-5-hydroxy-6-methoxy-1,4-benzoquinone <=> Ubiquinone-8. 2-Octaprenyl-3-methyl-5-hydroxy-6-methoxy-1,4-benzoquinone + S-Adenosyl-L-methionine <=> Ubiquinone-8 + S-Adenosyl-L-homocysteine (R05614, EC 2.1.1.64). Catalysed by 2-polyprenyl-6-hydroxyphenyl methylase / 3-demethylubiquinone-9 3-methyltransferase: AFK63_04785.
  meso-2,3-Butanediol <=> (R)-Acetoin. meso-2,3-Butanediol + NAD+ <=> (R)-Acetoin + NADH + H+ (R10505, EC 1.1.1.-). Catalysed by meso-butanediol dehydrogenase / (S,S)-butanediol dehydrogenase / diacetyl reductase: AFK63_04230; meso-butanediol dehydrogenase / (S,S)-butanediol dehydrogenase / diacetyl reductase: AFK63_08940.
  Links Benzyl isothiocyanate and Benzylamine. Benzyl isothiocyanate + H2O <=> Benzylamine + Carbonyl sulfide (R13783). Catalysed by isothiocyanate hydrolase: AFK63_09660.
  Links Sinigrin and Sinigrin-6-phosphate. Sinigrin + Protein N(pi)-phospho-L-histidine <=> Sinigrin-6-phosphate + Protein histidine (R13791, EC 2.7.1.-). Catalysed by beta-glucoside PTS system EIICBA component: AFK63_12220.
  UDP-glucose <=> D-Glucose 1-phosphate. UTP + D-Glucose 1-phosphate <=> Diphosphate + UDP-glucose (R00289, EC 2.7.7.9). Catalysed by UTP--glucose-1-phosphate uridylyltransferase: AFK63_05455, AFK63_07405.
  D-Fructose <=> D-Fructose 6-phosphate. ATP + D-Fructose <=> ADP + D-Fructose 6-phosphate (R00760, EC 2.7.1.4). Catalysed by fructokinase: AFK63_13785, AFK63_16155.
  Sucrose <=> D-Fructose. Sucrose + H2O <=> D-Fructose + D-Glucose (R00801, EC 3.2.1.20, 3.2.1.26). Catalysed by alpha-glucosidase: AFK63_12080, AFK63_12960, AFK63_13750; beta-fructofuranosidase: AFK63_16170.
  UDP-glucose <=> alpha,alpha'-Trehalose 6-phosphate. UDP-glucose + alpha-D-Glucose 6-phosphate <=> UDP + alpha,alpha'-Trehalose 6-phosphate (R02737, EC 2.4.1.15). Catalysed by trehalose 6-phosphate synthase: AFK63_06145, AFK63_19640.
  alpha,alpha'-Trehalose 6-phosphate <=> alpha,alpha-Trehalose. alpha,alpha'-Trehalose 6-phosphate + H2O <=> alpha,alpha-Trehalose + Orthophosphate (R02778, EC 3.1.3.12). Catalysed by trehalose 6-phosphate phosphatase: AFK63_06140.
  Prephytoene diphosphate <=> all-trans-Phytoene + Diphosphate (R07270, EC 2.5.1.32). Catalysed by 15-cis-phytoene synthase: AFK63_01865.
  Enzyme N6-(dihydrolipoyl)lysine + NAD+ <=> Enzyme N6-(lipoyl)lysine + NADH + H+ (R07618, EC 1.8.1.4). Catalysed by dihydrolipoyl dehydrogenase: AFK63_14860.
  Sinigrin-6-phosphate + H2O <=> Allyl isothiocyanate + Sulfate + D-Glucose 6-phosphate (R13792, EC 3.2.1.86). Catalysed by 6-phospho-beta-glucosidase: AFK63_02320, AFK63_02495, AFK63_09620, AFK63_12225, AFK63_12230, AFK63_15695.

## Other genes on the map
  glpE (AFK63_19915): thiosulfate sulfurtransferase [K02439; EC 2.8.1.1]
  AFK63_10935: phosphate acyltransferase [K03621; EC 2.3.1.274]
  AFK63_18355: ornithine monooxygenase [K10531; EC 1.14.13.195, 1.14.13.196]
  AFK63_16285: hypothetical protein [K24843]

This pathway is Biosynthesis of secondary metabolites - Cronobacter muytjensii.
KEGG pathway cmw01110

## Modules complete in this genome
  Valine/isoleucine biosynthesis, pyruvate => valine / 2-oxobutanoate => isoleucine (M00019)
  Cysteine biosynthesis, serine => cysteine (M00021)
  Shikimate pathway, phosphoenolpyruvate + erythrose-4P => chorismate (M00022)
  Tryptophan biosynthesis, chorismate => tryptophan (M00023)
  Phenylalanine biosynthesis, chorismate => phenylpyruvate => phenylalanine (M00024)
  Riboflavin biosynthesis, plants and bacteria, GTP => riboflavin/FMN/FAD (M00125)
  C10-C20 isoprenoid biosynthesis, bacteria (M00364)
  Histidine biosynthesis, PRPP => histidine (M00026)
  Glyoxylate cycle (M00012)
  Menaquinone biosynthesis, chorismate (+ polyprenyl-PP) => menaquinol (M00116)
  Ubiquinone biosynthesis, prokaryotes, chorismate (+ polyprenyl-PP) => ubiquinol (M00117)
  Pantothenate biosynthesis, valine/L-aspartate => pantothenate (M00119)
  Threonine biosynthesis, aspartate => homoserine => threonine (M00018)
  Heme biosynthesis, plants and bacteria, glutamate => heme (M00121)
  C5 isoprenoid biosynthesis, non-mevalonate pathway (M00096)
  Lycopene biosynthesis, geranylgeranyl-PP => lycopene (M00097)
  Leucine biosynthesis, 2-oxoisovalerate => 2-oxoisocaproate (M00432)
  Siroheme biosynthesis, glutamyl-tRNA => siroheme (M00846)
  dTDP-L-Rha biosynthesis, Glc-1P => dTDP-L-Rha (M00793)
  Ubiquinone biosynthesis, O2-independent, prokaryotes, chorismate (+ polyprenyl-PP) => ubiquinol (M00989)
  Zeaxanthin biosynthesis, lycopene => beta-carotene => zeaxanthin (M01045)

## Related pathways
  Glycolysis / Gluconeogenesis; Citrate cycle (TCA cycle); Pentose phosphate pathway; Ascorbate and aldarate metabolism; Ubiquinone and other terpenoid-quinone biosynthesis; Arginine biosynthesis; Purine metabolism; Alanine, aspartate and glutamate metabolism; Glycine, serine and threonine metabolism; Monobactam biosynthesis; Cysteine and methionine metabolism; Valine, leucine and isoleucine degradation; Valine, leucine and isoleucine biosynthesis; Lysine biosynthesis; Carbapenem biosynthesis; Histidine metabolism; Tryptophan metabolism; Phenylalanine, tyrosine and tryptophan biosynthesis; Novobiocin biosynthesis; Cyanoamino acid metabolism; Starch and sucrose metabolism; Streptomycin biosynthesis; Polyketide sugar unit biosynthesis; Acarbose and validamycin biosynthesis; Glycerophospholipid metabolism; alpha-Linolenic acid metabolism; Glyoxylate and dicarboxylate metabolism; Butanoate metabolism; Riboflavin metabolism; Pantothenate and CoA biosynthesis; Porphyrin metabolism; Terpenoid backbone biosynthesis; Carotenoid biosynthesis; Biosynthesis of various plant secondary metabolites; Biosynthesis of siderophore group nonribosomal peptides
